2676753.3 (emmamglass/bacterialvaginosis_interactions), a genome-scale metabolic model of Bifidobacteriaceae bacterium NR043: subsystems with one or two reactions
The model file names no subsystems; reactions are grouped by the subsystem or pathway that their identifiers have in BiGG, VMH, KEGG or MetaCyc, so a group may be only a fragment of its pathway.
Gene identifiers with a prefix, such as taa:NMY3_02481, appear to be sequence matches in KEGG and can belong to other species.

Nitrogen metabolism
1. ATP:carbamate phosphotransferase, EC 2.7.2.2
   Carbamate + ATP <=> ADP + Carbamoylphosphate  (cytosol)
   Genes: taa:NMY3_02481 or haxi:HAALTHF_04080n or gva:HMPREF0424_0917 or gva:HMPREF0424_0918

Biotin metabolism
1. Biotin:CoA ligase (AMP-forming), EC 6.2.1.11, 6.3.4.10, 6.3.4.11
   BIOT + ATP => Biotinyl-5-AMP + PPi  (cytosol)
   Genes: gva:HMPREF0424_1201 or wci:WS105_0555
2. Biotinyl-5'-AMP:apo-[carboxylase] ligase (AMP-forming), EC 6.3.4.10, 6.3.4.11, 6.3.4.15
   Apo-[carboxylase] + Biotinyl-5-AMP <=> AMP + Holo-[carboxylase] + 2 H+  (cytosol)
   Genes: gva:HMPREF0424_1201 or wci:WS105_0555

D-Alanine metabolism
1. ALAR, EC 5.1.1.1
   L-Alanine <=> D-Alanine  (cytosol)
   Genes: rrs:RoseRS_2559 or gva:HMPREF0424_1052 or coa:DR71_1499
2. ALAALAr, EC 6.3.2.4
   ATP + 2 D-Alanine => ADP + Phosphate + H+ + Ala-Ala  (cytosol)
   Genes: gva:HMPREF0424_1233

Limonene and pinene degradation
1. 4-isopropenyl-7-methyloxepan-2-one lactonohydrolase, EC 3.1.1.83
   (4S,7R)-4-Isopropenyl-7-methyl-2-oxo-oxepanone + H2O => (3S)-6-Hydroxy-3-isopropenyl-heptanoate + H+  (cytosol)
   Genes: lmoi:VV02_08280

Caprolactam degradation
1. epsilon-Caprolactone lactonohydrolase, EC 3.1.1.-, 3.1.1.17
   2-Oxepanone + H2O => 6-Hydroxyhexanoate + H+  (cytosol)
   Genes: lmoi:VV02_08280

Biosynthesis of ansamycins
1. 1-deoxy-1-imino-D-erythrose 4-phosphate synthase, EC 2.2.1.1
   Aminofructose 6-phosphate + ribose-5-phosphate <=> Iminoerythrose 4-phosphate + Sedoheptulose7-phosphate  (cytosol)
   Genes: gva:HMPREF0424_0902 or apv:Apar_0129

Steroid hormone biosynthesis
1. Estrone 3-sulfate sulfohydrolase, EC 3.1.6.1, 3.1.6.2
   Estrone 3-sulfate + H2O => Estrone + Sulfate + H+  (cytosol)
   Genes: vir:X953_15095

Chloroalkane and chloroalkene degradation
1. cis-3-Chloro-2-propene-1-ol:NAD+ oxidoreductase, EC 1.1.1.1
   cis-3-Chloro-2-propene-1-ol + NAD <=> cis-3-Chloroallyl aldehyde + NADH + H+  (cytosol)
   Genes: gva:HMPREF0424_0254
2. rxn04782, EC 4.1.1.-
   H+ + 3-Oxopropanoate <=> CO2 + Acetaldehyde  (cytosol)

Naphthalene degradation
1. Alcohol:Nad+ Oxidoreductase, EC 1.1.1.1
   (2-Naphthyl)methanol + NAD <=> 2-Naphthaldehyde + NADH + H+  (cytosol)
   Genes: gva:HMPREF0424_0254
2. 1-Hydroxymethylnaphthalene:Nad+ Oxidoreductase, EC 1.1.1.1
   1-Naphthalenemethanol + NAD <=> 1-Naphthaldehyde + NADH + H+  (cytosol)
   Genes: gva:HMPREF0424_0254

Fatty Acid Degradation
1. primary_alcohol:NAD+ oxidoreductase, EC 1.1.1.1, 1.1.1.71
   1-Alcohol + NAD <=> RCHO + NADH + H+  (cytosol)
   Genes: gva:HMPREF0424_0254
2. Acetyl-Coa C-Acyltransferase, Putative / 3-Ketoacyl-Coa Thiolase, Putative, EC 2.3.1.9
   2 Acetyl-CoA <=> Acetoacetyl-CoA + CoA  (cytosol)
   Genes: gva:HMPREF0424_0362

Butanoate metabolism
1. butanal dehydrogenase, EC 1.2.1.10, 1.2.1.57, 1.2.1.87
   Butanal + NAD + CoA <=> Butyryl-CoA + NADH + H+  (cytosol)
   Genes: gva:HMPREF0424_0254
2. 4-Hydroxybutanoate:NAD+ oxidoreductase, EC 1.1.1.61, 1.2.1.16
   4-Oxobutanoate + NADH + H+ <=> 4-Hydroxybutanoate + NAD  (cytosol)
   Genes: gva:HMPREF0424_0561

Ascorbate and aldarate metabolism
1. rxn07486, EC 2.7.1.69
   L-Ascorbate + Protein N-pros-phosphohistidine <=> L-Ascorbate 6-phosphate + Protein histidine  (cytosol)
   Genes: gva:HMPREF0424_1264 or gva:HMPREF0424_1267 or gva:HMPREF0424_0633 or gva:HMPREF0424_1266

superpathway of seleno-compound metabolism
1. O3-Acetyl-L-serine acetate-lyase (adding hydrogen sulfide), EC 2.5.1.47
   O-Acetyl-L-serine + Selenide <=> Selenocysteine + Acetate  (cytosol)
   Genes: gvg:HMPREF0421_21031 or pfla:Pflav_073950

Styrene degradation
1. Acrylamidase, EC 3.5.1.4
   Acrylamide + H2O => Acrylate + NH3  (cytosol)
   Genes: vei:Veis_0353 or lagg:B0E33_10030

Tryptophan metabolism
1. Indole Acetamide Hydrolase, EC 3.5.1.4
   Indole-3-acetamide + H2O => Indoleacetate + NH3  (cytosol)
   Genes: vei:Veis_0353 or lagg:B0E33_10030
2. Acetyl-CoA:aralkylamine N-acetyltransferase, EC 2.3.1.87
   Serotonin + Acetyl-CoA => N-Acetylserotonin + CoA + H+  (cytosol)
   Genes: sff:FOB90_08355

Inositol phosphate metabolism
1. 1D-myo-Inositol 1-phosphate phosphohydrolase, EC 3.1.3.25
   Inositol 1-phosphate + H2O => L-Inositol + Phosphate  (cytosol)
   Genes: gva:HMPREF0424_0896
2. 1D-myo-Inositol 4-phosphate phosphohydrolase, EC 3.1.3.25
   Inositol 4-phosphate + H2O => Phosphate + L-Inositol  (cytosol)
   Genes: gva:HMPREF0424_0896

cyanate degradation
1. Carbonic acid hydro-lyase, EC 4.2.1.1
   H+ + H2CO3 <=> H2O + CO2  (cytosol)
   Genes: gvh:HMPREF9231_0030

molybdenum cofactor biosynthesis
1. ATP:molybdopterin adenylyltransferase, EC 2.7.7.75
   Molybdopterin + ATP <=> 5'-O-{[({[(5aR,8R,9aR)-2-amino-4-oxo-6-sulfanyl-7-sulfido-3,5,5a,8,9a,10-hexahydro-4H-pyrano[3,2-g]pteridin-8-yl]methoxy}phosphinato)oxy]phosphinato}adenosine + PPi  (cytosol)
   Genes: bbay:A4V04_07180
2. Adenylyl-Molybdopterin:Molybdate Molybdate Transferase (Amp-Forming), EC 2.10.1.1
   Molybdate + 5'-O-{[({[(5aR,8R,9aR)-2-amino-4-oxo-6-sulfanyl-7-sulfido-3,5,5a,8,9a,10-hexahydro-4H-pyrano[3,2-g]pteridin-8-yl]methoxy}phosphinato)oxy]phosphinato}adenosine + H+ <=> Mo-molybdopterin + H2O + AMP  (cytosol)
   Genes: aai:AARI_04680 or iva:Isova_2221

Fatty acid elongation
1. Acetyl-Coa C-Acyltransferase, Putative / 3-Ketoacyl-Coa Thiolase, Putative, EC 2.3.1.16, 2.3.1.9
   Acetyl-CoA + Butyryl-CoA <=> 3-Oxohexanoyl-CoA + CoA  (cytosol)
   Genes: gva:HMPREF0424_0362

Aminoacyl-tRNA biosynthesis
1. Glu-Trna(Gln):L-Glutamine Amido-Ligase(Adp-Forming), EC 6.3.5.7
   Glu-tRNA(Gln) + H2O + ATP + L-Glutamine <=> Gln-tRNA(Gln) + ADP + Phosphate + L-Glutamate + H+  (cytosol)
   Genes: gvg:HMPREF0421_20063 or gvg:HMPREF0421_20064 or nac:AQV86_03005 or gvg:HMPREF0421_20065
2. Asp-tRNA(Asn):L-glutamine amido-ligase (ADP-forming), EC 6.3.5.6
   Asn-tRNA(Asn) + ADP + Phosphate + L-Glutamate + 2 H+ <=> Asp-tRNA(Asn) + H2O + ATP + L-Glutamine  (cytosol)
   Genes: gvg:HMPREF0421_20063 or gvg:HMPREF0421_20064 or nac:AQV86_03005 or gvg:HMPREF0421_20065

Ubiquinone and other terpenoid-quinone biosynthesis
1. Tyrosine Transaminase, EC 2.6.1.1, 2.6.1.5, 2.6.1.57
   L-Tyrosine + 2-Oxoglutarate <=> p-hydroxyphenylpyruvate + L-Glutamate  (cytosol)
   Genes: gva:HMPREF0424_0235 or gva:HMPREF0424_1220
2. rxn04673, EC 2.5.1.-
   1-4-Dihydroxy-2-naphthoate + Phytyl diphosphate => Demethylphylloquinone + CO2 + PPi + 2 H+  (cytosol)
   Genes: gva:HMPREF0424_0615

Histidine metabolism
1. 5-Amino-2-oxopentanoate:2-oxoglutarate aminotransferase, EC 2.6.1.9
   imidazole acetol-phosphate + L-Glutamate <=> L-histidinol-phosphate + 2-Oxoglutarate  (cytosol)
   Genes: gva:HMPREF0424_0235

enterobacterial common antigen biosynthesis
1. Udp-N-Acetyl-D-Glucosamine:Undecaprenyl-Phosphate N-Acetyl-D-Glucosamine Phosphotransferase, EC 2.7.8.33
   UDP-N-acetylglucosamine + Undecaprenylphosphate <=> Undecaprenyl diphospho N-acetyl-glucosamine + UMP  (cytosol)
   Genes: gva:HMPREF0424_1083

glycerol degradation V
1. Phosphoenolpyruvate:glycerone phosphotransferase, EC 2.7.1.121
   Glycerone + Phosphoenolpyruvate => Pyruvate + Glycerone-phosphate  (cytosol)
   Genes: aey:CDG81_05300

Cyanoamino acid metabolism
1. (R)-Prunasin beta-D-glucohydrolase, EC 3.2.1.118
   H2O + (R)-Prunasin <=> Mandelonitrile + ALPHA-D-GLUCOSE  (cytosol)
   Genes: now:GBF35_11770
2. amygdalin beta-glucosidase, EC 3.2.1.117
   (R)-Prunasin + ALPHA-D-GLUCOSE <=> (R)-Amygdalin + H2O  (cytosol)
   Genes: now:GBF35_11770

Phenylpropanoid biosynthesis
1. Beta-D-Glucosyl-2-Coumarinate Glucohydrolase, EC 3.2.1.21
   beta-D-Glucosyl-2-coumarinate + H2O <=> 2-Coumarinate + beta-D-Glucose  (cytosol)
   Genes: now:GBF35_11770

Synthesis and degradation of ketone bodies
1. Hydroxymethylglutaryl Coa Synthase, Mitochondrial, EC 2.3.3.10, 4.1.3.5
   H2O + Acetyl-CoA + Acetoacetyl-CoA => CoA + H+ + HMG-CoA  (cytosol)
   Genes: gva:HMPREF0424_0359

Butirosin and neomycin biosynthesis
1. FMN reductase, EC 1.5.1.-, 1.5.1.29, 1.5.1.38
   NADPH + FMN + H+ <=> FMNH2 + NADP  (cytosol)
   Genes: gvg:HMPREF0421_20229

Glutathione metabolism
1. Cytosol Aminopeptidase, EC 3.4.11.1, 3.4.11.2, 3.4.11.23
   R-S-Cysteinylglycine + H2O <=> R-S-Alanine + Glycine  (cytosol)
   Genes: gvh:HMPREF9231_0348
2. L-cysteinylglycine dipeptidase, EC 3.4.11.1, 3.4.11.2, 3.4.11.23
   Cys-Gly + H2O <=> Glycine + L-Cysteine  (cytosol)
   Genes: gvh:HMPREF9231_0348

Pentose and glucuronate interconversions
1. GALU, EC 2.7.7.9
   UTP + Glucose-1-phosphate <=> PPi + UDP-glucose  (cytosol)
   Genes: gva:HMPREF0424_0790
2. 2-Dehydro-3-Deoxy-D-Pentonate Glycolaldehyde-Lyase (Pyruvate-Forming), EC 4.1.2.28
   2-Dehydro-3-deoxy-D-xylonate <=> Pyruvate + Glycolaldehyde  (cytosol)
   Genes: est:DN752_12410

lactose degradation II
1. 3-Ketolactose Hydrolase, EC 3.2.1.23
   3-Ketolactose + H2O <=> 3-Keto-beta-D-galactose + beta-D-Glucose  (cytosol)
   Genes: bbf:BBB_0459

Benzoate degradation
1. 4-Carboxymethylbut-3-en-4-olide enol-lactonohydrolase, EC 3.1.1.24
   3-oxoadipate-enol-lactone + H2O <=> 3-Oxoadipate + H+  (cytosol)
   Genes: gau:GAU_3020

Sulfur metabolism
1. alkanesulfonate, reduced-FMN:oxygen oxidoreductase, EC 1.14.14.5
   Alkanesulfonate + O2 + FMNH2 <=> H2O + FMN + Sulfite + RCHO  (cytosol)
   Genes: pam:PANA_1376
2. Adenosine 3',5'-Bisphosphate,Sulfite:Oxidized-Thioredoxin Oxidoreductase (3'-Phosphoadenosine-5'-Phosphosulfate -Forming), EC 1.8.4.8
   3-phosphoadenylylsulfate + trdrd <=> Adenosine 3-5-bisphosphate + H+ + Sulfite + trdox  (cytosol)

Chlorocyclohexane and chlorobenzene degradation
1. Chloroacetic acid halidohydrolase, EC 3.8.1.2, 3.8.1.3
   Chloroacetic acid + H2O <=> Cl- + H+ + Glycolate  (cytosol)
   Genes: gva:HMPREF0424_0848

Carotenoid biosynthesis
1. 4,4'-Diapophytoene:Fad Oxidoreductase, EC 1.3.8.2
   Dehydrosqualene => 4,4'-Diaponeurosporene + 6 H+  (cytosol)
2. 4,4'-Diapophytoene:Fad Oxidoreductase, EC 1.3.8.o
   3 FADH2 + 4,4'-Diaponeurosporene => 3 FAD + Dehydrosqualene  (cytosol)

archaetidylserine and archaetidylethanolamine biosynthesis
1. rxn45744_c
   16 Oxidized-ferredoxins + (2S)-2,3-bis{[(3R,7R,11R)-3,7,11,15-tetramethylhexadecyl]oxy}propyl phosphate <=> 2,3-Bis-O-(geranylgeranyl)glycerol 1-phosphate + 16 Reduced-ferredoxins + 16 H+  (cytosol)
2. rxn46348_c, EC 1.3.1.101
   8 NAD(P)+ + (2S)-2,3-bis{[(3R,7R,11R)-3,7,11,15-tetramethylhexadecyl]oxy}propyl phosphate <=> 8 H+ + 2,3-Bis-O-(geranylgeranyl)glycerol 1-phosphate + 8 NADH-P-OR-NOP  (cytosol)

superpathway of ergosterol biosynthesis I
1. squalene synthase, EC 2.5.1.21
   NADH-P-OR-NOP + 2 Farnesyldiphosphate <=> NAD(P)+ + 2 PPi + H+ + Supraene  (cytosol)

hypotaurine degradation
1. rxn42436_c, EC 2.6.1.77
   Hypotaurine + Pyruvate <=> 2-sulfinoacetaldehyde + L-Alanine  (cytosol)
2. rxn44232_c
   2-sulfinoacetaldehyde + H2O <=> Acetaldehyde + Sulfite  (cytosol)

indole-3-acetate degradation
1. Anthranilate Hydroxylase, EC 1.14.12.1
   O2 + 3 H+ + Anthranilate + NADH-P-OR-NOP <=> CO2 + NH3 + Catechol + NAD(P)+  (cytosol)

phosphopantothenate biosynthesis III (archaebacteria)
1. rxn46480_c, EC 2.1.2.11
   H2O + 3-Methyl-2-oxobutanoate + 5,10-Methylenetetrahydromethanopterin <=> 2-Dehydropantoate + H4MPT  (cytosol)

beta-Alanine metabolism
1. L-Alanine:3-oxopropanoate aminotransferase, EC 2.6.1.18
   3-Oxopropanoate + L-Alanine <=> beta-Alanine + Pyruvate  (cytosol)

poly(ribitol phosphate) wall teichoic acid biosynthesis I (B. subtilis)
1. Udp-N-Acetyl-D-Mannosamine:N-Acetyl-Beta-D-Glucosaminyldiphosphoundecaprenol Beta-1,4-N-Acetylmannosaminyltransferase, EC 2.4.1.187
   Undecaprenyl diphospho N-acetyl-glucosamine + UDP-N-acetyl-D-mannosamine <=> N-Acetyl-beta-D-mannosaminyl-1,4-N-acetyl-D- glucosaminyldiphosphoundecaprenol + UDP  (cytosol)

superpathway of phospholipid biosynthesis I (bacteria)
1. Acyl-Coa:Sn-Glycerol-3-Phosphate 1-O-Acyltransferase, EC 2.3.1.15
   Glycerol-3-phosphate + strcoa <=> CoA + 1-octadecanoyl-sn-glycerol 3-phosphate  (cytosol)

pyoverdine I biosynthesis
1. RXN-11126
   2 N5-formyl-N5-hydroxy-L-ornithine + L-2,4-Diaminobutyrate + L-Glutamate + L-Lysine + L-Arginine + 2 L-Serine + L-Tyrosine + 2 L-Threonine <=> ferribactin + 12 H2O  (cytosol)
2. rxn42091_c
   11 ATP + L-Glutamate + L-Lysine + L-Arginine + 2 L-Serine + L-Tyrosine + 2 L-Threonine + L-2,4-Diaminobutyrate + 2 N5-formyl-N5-hydroxy-L-ornithine <=> H2O + 11 PPi + 11 AMP + 22 H+ + ferribactin  (cytosol)

cellulose degradation I (cellulosome)
1. rxn46555_c
   3 H2O + Cellotetraose <=> 4 D-Glucose  (cytosol)

assimilatory sulfate reduction II
1. SULFITE-REDUCTASE-FERREDOXIN-RXN, EC 1.8.7.1
   3 H2O + H2S + 6 Oxidized-ferredoxins <=> 6 H+ + Sulfite + 6 Reduced-ferredoxins  (cytosol)

L-methionine biosynthesis IV (archaea)
1. rxn41427_c, EC 2.8.1.m
   3 H+ + H2S + L-Aspartate4-semialdehyde + 2 Reduced-ferredoxins <=> H2O + Homocysteine + 2 Oxidized-ferredoxins  (cytosol)

iron reduction and absorption
1. RXN-9458.ce
   2 Fe2+ [extracellular] <=> 2 Fe2+ [cytosol]

nitrogen fixation II (flavodoxin)
1. Reduced Flavodoxin:Dinitrogen Oxidoreductase (Atp-Hydrolysing), EC 1.19.6.1
   6 Reduced-flavodoxins + H2O + ATP + 7 H+ + N2 <=> 6 Oxidized-flavodoxins + ADP + Phosphate + 2 NH3  (cytosol)

1,3-propanediol biosynthesis (engineered)
1. D-glucose transport in via proton symport
   D-Glucose [extracellular] + H+ [extracellular] <=> D-Glucose [cytosol] + H+ [cytosol]

nitrogen fixation I (ferredoxin)
1. NITROGENASE-RXN, EC 1.18.6.1
   16 H2O + 16 ATP + N2 + 8 Reduced-ferredoxins <=> 16 ADP + 16 Phosphate + 2 NH3 + 6 H+ + H2 + 8 Oxidized-ferredoxins  (cytosol)

hydrogen production I
1. bifurcating [FeFe] hydrogenase, EC 1.12.1.4
   NAD + 2 H2 + 2 Oxidized-ferredoxins <=> NADH + 3 H+ + 2 Reduced-ferredoxins  (cytosol)

nitrite-dependent anaerobic methane oxidation
1. R09996
   2 NO <=> O2 + N2  (cytosol)